One subsystem of S96_minglc_871_04-11-2021 (andreas-wagner-uzh/community-assembly-2022), a genome-scale metabolic model of an organism or community that the file does not name: 10 reactions.
The model file names no subsystems; reactions are grouped by the subsystem or pathway that their identifiers have in BiGG, VMH, KEGG or MetaCyc, so a group may be only a fragment of its pathway.

1. L-Methionine methanethiol-lyase (deaminating)
   H2O + L-Methionine → NH3 + 2-Oxobutyrate + MTTL  (cytosol)

2. Beta-cystathionase
   H2O + (2R)-2-azaniumyl-4-{[(2R)-2-azaniumyl-2-carboxylatoethyl]sulfanyl}butanoate → NH3 + Pyruvate + Homocysteine  (cytosol)

3. O-phospho-L-serine:hydrogen-sulfide
   H2S + pser-L → Phosphate + L-Cysteine  (cytosol)

4. NADH:L-cystine oxidoreductase
   NAD + 2 L-Cysteine ⇌ NADH + H+ + L-Cystine  (cytosol)

5. Glutathione:cystine oxidoreductase
   2 GSH + L-Cystine → 2 L-Cysteine + gthox  (cytosol)

6. 5-(Methylthio)-2,3-dioxopentyl-phosphate phosphohydrolase
   H2O + 2,3-diketo5-methylthio-1-phosphopentane → Phosphate + 1,2-dihydroxy-3-keto-5-methylthiopentene  (cytosol)

7. 1,2-dihydroxy-5-(methylthio)pent-1-en-3-one:oxygen oxidoreductase
   O2 + 1,2-dihydroxy-3-keto-5-methylthiopentene → for + 4-methylthio 2-oxobutyrate  (cytosol)

8. 5'-Methylthioadenosine:orthophosphate
   Phosphate + 5mta → Adenine + methylthioribose-1-phosphate  (cytosol)

9. (R)-2-Hydroxyacid:NAD+ oxidoreductase
   NAD + (S)-3-Sulfolactate ⇌ NADH + H+ + 3-Sulfopyruvate  (cytosol)

10. S-Adenosyl-L-homocysteine hydrolase
   H2O + S-Adenosyl-homocysteine → Homocysteine + adn  (cytosol)

Subsystem: Cysteine and methionine metabolism